Pathway: Nucleotide metabolism - Lepidochelys kempii (Atlantic ridley)
KEGG pathway lkp01232
Organism: Lepidochelys kempii (Atlantic ridley) (Eukaryotes > Animals > Reptiles > Testudines)
Projected from a reference pathway through KEGG orthologs, so not all of it need apply to this organism.
Only part of this genome's gene assignments is listed here.
Class: Pathway map

Adenine ribonucleotide biosynthesis, IMP => ADP,ATP (module M00049, complete in this genome)
1) IMP => N6-(1,2-Dicarboxyethyl)-AMP. GTP + IMP + L-Aspartate <=> GDP + Orthophosphate + N6-(1,2-Dicarboxyethyl)-AMP (R01135, EC 6.3.4.4). Catalysed by adenylosuccinate synthase: ADSS2 (140909295), ADSS1 (140913423), 140914416.
2) N6-(1,2-Dicarboxyethyl)-AMP => AMP. N6-(1,2-Dicarboxyethyl)-AMP <=> Fumarate + AMP (R01083, EC 4.3.2.2). Catalysed by adenylosuccinate lyase: ADSL (140904591).
3) AMP <=> ADP. ATP + AMP <=> 2 ADP (R00127, EC 2.7.4.3). Catalysed by adenylate kinase: AK6 (140911399). Alternatively: Nucleoside triphosphate + AMP <=> NDP + ADP (R00333, EC 2.7.4.10). Catalysed by nucleoside-triphosphate--adenylate kinase: AK3 (140911705).
4) ADP <=> ATP. Reaction R00331.

Pyrimidine deoxyribonucleotide biosynthesis, UDP => dTTP (module M00938, complete in this genome)
1) UDP <=> dUDP. dUDP + Thioredoxin disulfide + H2O <=> Thioredoxin + UDP (R02018, EC 1.17.4.1). Catalysed by ribonucleoside-diphosphate reductase subunit M1: RRM1 (140907326); ribonucleoside-diphosphate reductase subunit M2: RRM2B (140906450), RRM2 (140908588).
2) dUDP <=> dUTP. Reaction R02331.
3) dUTP => dUMP. dUTP + H2O <=> dUMP + Diphosphate (R02100, EC 3.6.1.23). Catalysed by dUTP diphosphatase: DUT (140894950), 140905482.
4) dUMP => dTMP. Reaction R02101 or R06613.
5) dTMP => dTDP. ATP + dTMP <=> ADP + dTDP (R02094, EC 2.7.4.9). Catalysed by dTMP kinase: DTYMK (140917482).
6) dTDP <=> dTTP. Reaction R02093.

Adenine ribonucleotide degradation, AMP => Urate (module M00958, partly present)
1) AMP => IMP. AMP + H2O <=> IMP + Ammonia (R00181, EC 3.5.4.6). Catalysed by AMP deaminase: AMPD2 (140901194), AMPD1 (140901403), AMPD3 (140912695).
2) IMP => Inosine. IMP + H2O <=> Inosine + Orthophosphate (R01126, EC 3.1.3.5). Catalysed by 5'-nucleotidase: NT5C (140898339), NT5C1A (140900351), NT5C1B (140908563), 140911932, 140912588, NT5C2 (140915066), NT5M (140918127); 5'-nucleotidase: NT5E (140908747).
3) From the substrate of step 1: AMP => Adenosine. AMP + H2O <=> Adenosine + Orthophosphate (R00183, EC 3.1.3.5). Catalysed by 5'-nucleotidase: NT5C, NT5C1A, NT5C1B, 140911932, 140912588, NT5C2, NT5M; 5'-nucleotidase: NT5E.
4) Adenosine => Inosine. Adenosine + H2O <=> Inosine + Ammonia (R01560, EC 3.5.4.4). Catalysed by adenosine deaminase: 140897214.
5) Inosine <=> Hypoxanthine. Reaction R01863.
6) Hypoxanthine => Xanthine. Hypoxanthine + NAD+ + H2O <=> Xanthine + NADH + H+ (R01768, EC 1.17.1.4). Catalysed by xanthine dehydrogenase/oxidase: XDH (140909425). Alternatively: Hypoxanthine + Oxygen + H2O <=> Xanthine + Hydrogen peroxide (R01769, EC 1.17.3.2). Catalysed by xanthine dehydrogenase/oxidase: XDH.
7) Xanthine => Urate. Xanthine + NAD+ + H2O <=> Urate + NADH + H+ (R02103, EC 1.17.1.4). Catalysed by xanthine dehydrogenase/oxidase: XDH. Alternatively: Xanthine + H2O + Oxygen <=> Urate + Hydrogen peroxide (R02107, EC 1.17.3.2). Catalysed by xanthine dehydrogenase/oxidase: XDH.

Deoxyribonucleotide biosynthesis, ADP/GDP/CDP/UDP => dATP/dGTP/dCTP/dUTP (module M00053, partly present)
1) ADP => dADP. dADP + Thioredoxin disulfide + H2O <=> Thioredoxin + ADP (R02017, EC 1.17.4.1). Catalysed by ribonucleoside-diphosphate reductase subunit M1: RRM1; ribonucleoside-diphosphate reductase subunit M2: RRM2B, RRM2.
2) dADP <=> dATP. Reaction R01137.
3) New starting compound: GDP => dGDP. dGDP + Thioredoxin disulfide + H2O <=> GDP + Thioredoxin (R02019, EC 1.17.4.1). Catalysed by ribonucleoside-diphosphate reductase subunit M1: RRM1; ribonucleoside-diphosphate reductase subunit M2: RRM2B, RRM2.
4) dGDP <=> dGTP. Reaction R01857.
5) New starting compound: CDP => dCDP. dCDP + Thioredoxin disulfide + H2O <=> Thioredoxin + CDP (R02024, EC 1.17.4.1). Catalysed by ribonucleoside-diphosphate reductase subunit M1: RRM1; ribonucleoside-diphosphate reductase subunit M2: RRM2B, RRM2.
6) dCDP <=> dCTP. Reaction R02326.
7) New starting compound: UDP <=> dUDP. Reaction R02018 (RRM1, RRM2B, RRM2), as in step 1 of module M00938.
8) dUDP <=> dUTP. Reaction R02331.

Pyrimidine ribonucleotide biosynthesis, UMP => UDP/UTP,CDP/CTP (module M00052, partly present)
1) UMP <=> UDP. ATP + UMP <=> ADP + UDP (R00158, EC 2.7.4.14). Catalysed by UMP-CMP kinase: CMPK1 (140916310).
2) UDP <=> UTP. Reaction R00156.
3) UTP => CTP. ATP + UTP + Ammonia <=> ADP + Orthophosphate + CTP (R00571, EC 6.3.4.2). Catalysed by CTP synthase: CTPS1 (140900591), CTPS2 (140915700). Alternatively: ATP + UTP + L-Glutamine + H2O <=> ADP + Orthophosphate + CTP + L-Glutamate (R00573, EC 6.3.4.2). Catalysed by CTP synthase: CTPS1, CTPS2.
4) CTP <=> CDP. Reaction R00570.

Guanine ribonucleotide degradation, GMP => Urate (module M00959, partly present)
1) GMP => Guanosine. GMP + H2O <=> Guanosine + Orthophosphate (R01227, EC 3.1.3.5). Catalysed by 5'-nucleotidase: NT5C, NT5C1A, NT5C1B, 140911932, 140912588, NT5C2, NT5M; 5'-nucleotidase: NT5E.
2) Guanosine <=> Guanine. Reaction R02147.
3) Guanine => Xanthine. Guanine + H2O <=> Xanthine + Ammonia (R01676, EC 3.5.4.3). Catalysed by guanine deaminase: GDA (140911665).
4) Xanthine => Urate. Reaction R02103 (XDH), as in step 7 of module M00958. Alternatively: Reaction R02107 (XDH), as in step 7 of module M00958.

Further reactions
  Xanthosine 5'-phosphate => GMP. ATP + Xanthosine 5'-phosphate + Ammonia <=> AMP + Diphosphate + GMP (R01230, EC 6.3.5.2). Catalysed by GMP synthase (glutamine-hydrolysing): GMPS (140917237).
  Xanthosine 5'-phosphate => GMP. ATP + Xanthosine 5'-phosphate + L-Glutamine + H2O <=> AMP + Diphosphate + GMP + L-Glutamate (R01231, EC 6.3.5.2). Catalysed by GMP synthase (glutamine-hydrolysing): GMPS.
  Adenine <=> AMP. AMP + Diphosphate <=> Adenine + 5-Phospho-alpha-D-ribose 1-diphosphate (R00190, EC 2.4.2.7). Catalysed by adenine phosphoribosyltransferase: APRT (140896420).
  Hypoxanthine => IMP. IMP + Diphosphate <=> Hypoxanthine + 5-Phospho-alpha-D-ribose 1-diphosphate (R01132, EC 2.4.2.8). Catalysed by hypoxanthine phosphoribosyltransferase: HPRT1 (140916756).
  GDP => GMP. GDP + H2O <=> GMP + Orthophosphate (R00328, EC 3.6.1.6). Catalysed by ectonucleoside triphosphate diphosphohydrolase 5/6: ENTPD6 (140909800), ENTPD5 (140913190); soluble calcium-activated nucleotidase 1: CANT1 (140897850); ectonucleoside triphosphate diphosphohydrolase 4: ENTPD4 (140903537).
  GMP => IMP. IMP + Ammonia + NADP+ <=> GMP + NADPH + H+ (R01134, EC 1.7.1.7). Catalysed by GMP reductase: GMPR2 (140896659), GMPR (140906977).
  Deoxyguanosine => dGMP. ATP + Deoxyguanosine <=> ADP + dGMP (R01967, EC 2.7.1.113). Catalysed by deoxycitidine/deoxyadenosine/deoxyguanosine kinase: DCK (140910134); deoxyguanosine kinase: DGUOK (140903628).
  dGMP => Deoxyguanosine. dGMP + H2O <=> Deoxyguanosine + Orthophosphate (R01968, EC 3.1.3.5, 3.1.3.89). Catalysed by 5'-nucleotidase: NT5C, NT5C1A, NT5C1B, 140911932, 140912588, NT5C2, NT5M; 5'-deoxynucleotidase: HDDC2 (140908993); 5'-nucleotidase: NT5E.
  Guanine => GMP. GMP + Diphosphate <=> Guanine + 5-Phospho-alpha-D-ribose 1-diphosphate (R01229, EC 2.4.2.8). Catalysed by hypoxanthine phosphoribosyltransferase: HPRT1.
  UMP => Uridine. UMP + H2O <=> Uridine + Orthophosphate (R00963, EC 3.1.3.5). Catalysed by 5'-nucleotidase: NT5C, NT5C1A, NT5C1B, 140911932, 140912588, NT5C2, NT5M; 5'-nucleotidase: NT5E.
  Uridine => UMP. ATP + Uridine <=> ADP + UMP (R00964, EC 2.7.1.48). Catalysed by uridine kinase: UCKL1 (140896882), UCK1 (140899349), UCK2 (140915865).
  Uridine => UMP. GTP + Uridine <=> GDP + UMP (R00968, EC 2.7.1.48). Catalysed by uridine kinase: UCKL1, UCK1, UCK2.
  Uridine <=> Uracil. Uridine + Orthophosphate <=> Uracil + alpha-D-Ribose 1-phosphate (R01876, EC 2.4.2.3). Catalysed by uridine phosphorylase: UPP2 (140895934), UPP1 (140907243).
  CMP => Cytidine. CMP + H2O <=> Cytidine + Orthophosphate (R00511, EC 3.1.3.5). Catalysed by 5'-nucleotidase: NT5C, NT5C1A, NT5C1B, 140911932, 140912588, NT5C2, NT5M; 5'-nucleotidase: NT5E.
  Cytidine => CMP. ATP + Cytidine <=> ADP + CMP (R00513, EC 2.7.1.48). Catalysed by uridine kinase: UCKL1, UCK1, UCK2.
  CMP <=> CDP. ATP + CMP <=> ADP + CDP (R00512, EC 2.7.4.14). Catalysed by UMP-CMP kinase: CMPK1.
  Cytidine => CMP. GTP + Cytidine <=> GDP + CMP (R00517, EC 2.7.1.48). Catalysed by uridine kinase: UCKL1, UCK1, UCK2.
  Cytidine => Uridine. Cytidine + H2O <=> Uridine + Ammonia (R01878, EC 3.5.4.5). Catalysed by cytidine deaminase: CDA (140900005).
  dCTP => dCMP. dCTP + H2O <=> dCMP + Diphosphate (R01668, EC 3.6.1.12). Catalysed by dCTP diphosphatase: DCTPP1 (140912293).
  dCMP => dUMP. dCMP + H2O <=> dUMP + Ammonia (R01663, EC 3.5.4.12). Catalysed by dCMP deaminase: DCTD (140910546).
  dUMP => dUDP. ATP + dUMP <=> ADP + dUDP (R02098, EC 2.7.4.9). Catalysed by dTMP kinase: DTYMK.
  dUMP => Deoxyuridine. dUMP + H2O <=> Deoxyuridine + Orthophosphate (R02102, EC 3.1.3.5, 3.1.3.89). Catalysed by 5'-nucleotidase: NT5C, NT5C1A, NT5C1B, 140911932, 140912588, NT5C2, NT5M; 5'-deoxynucleotidase: HDDC2; 5'-nucleotidase: NT5E.
  Deoxyuridine => dUMP. ATP + Deoxyuridine <=> ADP + dUMP (R02099, EC 2.7.1.21). Catalysed by thymidine kinase: TK2 (140896327), TK1 (140897466).
  dCMP => Deoxycytidine. dCMP + H2O <=> Deoxycytidine + Orthophosphate (R01664, EC 3.1.3.5, 3.1.3.89). Catalysed by 5'-nucleotidase: NT5C, NT5C1A, NT5C1B, 140911932, 140912588, NT5C2, NT5M; 5'-deoxynucleotidase: HDDC2; 5'-nucleotidase: NT5E.
  Deoxycytidine => dCMP. ATP + Deoxycytidine <=> ADP + dCMP (R01666, EC 2.7.1.74). Catalysed by deoxycitidine/deoxyadenosine/deoxyguanosine kinase: DCK.
  dCMP <=> dCDP. ATP + dCMP <=> ADP + dCDP (R01665, EC 2.7.4.14). Catalysed by UMP-CMP kinase: CMPK1.
  Deoxycytidine => Deoxyuridine. Deoxycytidine + H2O <=> Deoxyuridine + Ammonia (R02485, EC 3.5.4.5). Catalysed by cytidine deaminase: CDA.
  dTMP => Thymidine. dTMP + H2O <=> Thymidine + Orthophosphate (R01569, EC 3.1.3.5, 3.1.3.89). Catalysed by 5'-nucleotidase: NT5C, NT5C1A, NT5C1B, 140911932, 140912588, NT5C2, NT5M; 5'-deoxynucleotidase: HDDC2; 5'-nucleotidase: NT5E.
  Thymidine => dTMP. ATP + Thymidine <=> ADP + dTMP (R01567, EC 2.7.1.21). Catalysed by thymidine kinase: TK2, TK1.
  Thymidine <=> Thymine. Thymidine + Orthophosphate <=> Thymine + 2-Deoxy-D-ribose 1-phosphate (R01570, EC 2.4.2.4). Catalysed by thymidine phosphorylase: TYMP (140905520).
  dTTP => dTMP. dTTP + H2O <=> dTMP + Diphosphate (R11323, EC 3.6.1.9, 3.6.1.-). Catalysed by ectonucleotide pyrophosphatase/phosphodiesterase family member 1/3: ENPP3 (140909017), ENPP1 (140909018); putative bifunctional nucleoside triphosphate pyrophosphatase / methyltransferase: ASMTL (140914923).
  Adenosine <=> AMP. ATP + Adenosine <=> ADP + AMP (R00185, EC 2.7.1.20). Catalysed by adenosine kinase: ADK (140914691).
  Xanthine => Xanthosine 5'-phosphate. Xanthosine 5'-phosphate + Diphosphate <=> Xanthine + 5-Phospho-alpha-D-ribose 1-diphosphate (R02142, EC 2.4.2.8). Catalysed by hypoxanthine phosphoribosyltransferase: HPRT1.
  Xanthosine 5'-phosphate => Xanthosine. Xanthosine 5'-phosphate + H2O <=> Xanthosine + Orthophosphate (R02719, EC 3.1.3.5). Catalysed by 5'-nucleotidase: NT5C, NT5C1A, NT5C1B, 140911932, 140912588, NT5C2, NT5M; 5'-nucleotidase: NT5E.
  ATP => ADP. ATP + H2O <=> ADP + Orthophosphate (R00086, EC 3.6.1.15). Catalysed by nucleoside-triphosphatase: NTPCR (140909249).
  ATP => AMP. ATP + H2O <=> AMP + Diphosphate (R00087, EC 3.6.1.9). Catalysed by ectonucleotide pyrophosphatase/phosphodiesterase family member 1/3: ENPP3, ENPP1.
  GTP => GMP. GTP + H2O <=> GMP + Diphosphate (R00426, EC 3.6.1.9). Catalysed by ectonucleotide pyrophosphatase/phosphodiesterase family member 1/3: ENPP3, ENPP1.
  UTP => UMP. UTP + H2O <=> UMP + Diphosphate (R00662, EC 3.6.1.9, 3.6.1.-). Catalysed by ectonucleotide pyrophosphatase/phosphodiesterase family member 1/3: ENPP3, ENPP1; putative bifunctional nucleoside triphosphate pyrophosphatase / methyltransferase: ASMTL.
  CTP => CMP. CTP + H2O <=> CMP + Diphosphate (R00515, EC 3.6.1.9, 3.6.1.-). Catalysed by ectonucleotide pyrophosphatase/phosphodiesterase family member 1/3: ENPP3, ENPP1; putative bifunctional nucleoside triphosphate pyrophosphatase / methyltransferase: ASMTL.
  XTP => Xanthosine 5'-phosphate. XTP + H2O <=> Xanthosine 5'-phosphate + Diphosphate (R02720, EC 3.6.1.66). Catalysed by XTP/dITP diphosphohydrolase: ITPA (140913689).
  dITP => 2'-Deoxyinosine 5'-phosphate. dITP + H2O <=> 2'-Deoxyinosine 5'-phosphate + Diphosphate (R03531, EC 3.6.1.66). Catalysed by XTP/dITP diphosphohydrolase: ITPA.
  2'-Deoxyinosine 5'-phosphate => Deoxyinosine. 2'-Deoxyinosine 5'-phosphate + H2O <=> Deoxyinosine + Orthophosphate (R12958, EC 3.1.3.5, 3.1.3.89). Catalysed by 5'-nucleotidase: NT5C, NT5C1A, NT5C1B, 140911932, 140912588, NT5C2, NT5M; 5'-deoxynucleotidase: HDDC2; 5'-nucleotidase: NT5E.
  dIDP => 2'-Deoxyinosine 5'-phosphate. dIDP + H2O <=> 2'-Deoxyinosine 5'-phosphate + Orthophosphate (R10235, EC 3.6.1.64). Catalysed by U8 snoRNA-decapping enzyme: NUDT16 (140902083).
  IDP => IMP. IDP + H2O <=> IMP + Orthophosphate (R00961, EC 3.6.1.6, 3.6.1.64). Catalysed by ectonucleoside triphosphate diphosphohydrolase 5/6: ENTPD6, ENTPD5; soluble calcium-activated nucleotidase 1: CANT1; ectonucleoside triphosphate diphosphohydrolase 4: ENTPD4; U8 snoRNA-decapping enzyme: NUDT16.
  dAMP <=> dADP. ATP + dAMP <=> ADP + dADP (R01547, EC 2.7.4.3). Catalysed by adenylate kinase: AK6.
  dAMP => Deoxyadenosine. dAMP + H2O <=> Deoxyadenosine + Orthophosphate (R02088, EC 3.1.3.5, 3.1.3.89). Catalysed by 5'-nucleotidase: NT5C, NT5C1A, NT5C1B, 140911932, 140912588, NT5C2, NT5M; 5'-deoxynucleotidase: HDDC2; 5'-nucleotidase: NT5E.
  Deoxyadenosine => dAMP. ATP + Deoxyadenosine <=> ADP + dAMP (R02089, EC 2.7.1.76). Catalysed by deoxycitidine/deoxyadenosine/deoxyguanosine kinase: DCK.
  Deoxyadenosine => Deoxyinosine. Deoxyadenosine + H2O <=> Deoxyinosine + Ammonia (R02556, EC 3.5.4.4). Catalysed by adenosine deaminase: 140897214.

Modules complete in this genome
  Adenine ribonucleotide biosynthesis, IMP => ADP,ATP (M00049)
  Pyrimidine deoxyribonucleotide biosynthesis, UDP => dTTP (M00938)
